Pathway: RNA degradation - Erysipelothrix sp. Poltava
KEGG pathway erv03018
Organism: Erysipelothrix sp. Poltava (Prokaryotes > Bacteria > other Bacillota > Erysipelothrix)
Derived from the reference map by orthology, which does not show that the pathway is active here.
Only part of this genome's gene assignments is listed here.
Class: Genetic Information Processing > Folding, sorting and degradation

[Genes]
  MX850_03295: DEAD/DEAH box helicase [K11927; EC 5.6.2.7]
  rny (MX850_00915): ribonucrease Y [K18682; EC 3.1.-.-]
